EMBL GEMs Streptococcus mutans UA159: Oxidative Phosphorylation
Organism: Streptococcus mutans UA159
3 reactions and 5 genes.
The model file names no subsystems; reactions are grouped by the subsystem or pathway that their identifiers have in BiGG, VMH, KEGG or MetaCyc, so a group may be only a fragment of its pathway.

- ATP [cytosol] + H2O [cytosol] + Calcium [extracellular space] => ADP [cytosol] + Calcium [cytosol] + H+ [cytosol] + Phosphate [cytosol]. Calcium transport via ABC system (EC 3.6.3.8), encoded by NP_721146.1.
- H+ + NADPH + Ubiquinone => NADP+ + Ubiquinol in the cytosol. QRr, encoded by NP_721489.1.
- H+ + NADPH + Oxidized thioredoxin => NADP+ + Reduced thioredoxin in the cytosol. Thioredoxin reductase (NADPH) (EC 1.8.1.9), encoded by NP_720906.1 or NP_721179.1 or NP_721278.1.

Genes: NP_721146.1, NP_721489.1, NP_720906.1, NP_721179.1, NP_721278.1